One subsystem of Path2Models BMID000000140281, a genome-scale metabolic model of Thermocrinis albus (strain DSM 14484 / JCM 11386 / HI 11/12): 20 reactions and 25 genes.
The model assigns no subsystems; reactions are grouped by the KEGG pathway of their KEGG reaction, so a group may be only a fragment of its pathway. Arrows are two-way because the pipeline did not curate directions.

1. pyruvate:pyruvate acetaldehydetransferase (decarboxylating), EC 2.2.1.6, 4.1.3.18
   H(+) + 2 pyruvate <=> CO(2) + 2-acetyllactate  (intracellular)
   Genes: Thal_0953 or Thal_1586 or MetaCyc_GHKY_987_MONOMER
   KEGG R00006, R00226

2. 2,3-Dihydroxy-3-methylbutanoate:NADP+ oxidoreductase (isomerizing), EC 1.1.1.86
   H(+) + 2-acetyllactate + NADPH <=> NADP(+) + 2,3-dihydroxy-3-methylbutanoate  (intracellular)
   Genes: Thal_0897 or MetaCyc_GHKY_925_MONOMER
   KEGG R03051, R04439

3. 2,3-Dihydroxy-3-methylbutanoate hydro-lyase, EC 4.2.1.9
   2,3-dihydroxy-3-methylbutanoate <=> H2O + 3-methyl-2-oxobutanoate  (intracellular)
   Genes: Thal_1387 or MetaCyc_GHKY_1430_MONOMER
   KEGG R01209, R04441

4. L-Valine:2-oxoglutarate aminotransferase, EC 2.6.1.42, 2.6.1.6
   3-methyl-2-oxobutanoate + L-glutamate <=> L-valine zwitterion + 2-oxoglutarate  (intracellular)
   Genes: Thal_0472 or MetaCyc_GHKY_481_MONOMER
   KEGG R01214

5. 5,10-Methylenetetrahydrofolate:3-methyl-2-oxobutanoate hydroxymethyltransferase, EC 2.1.2.11
   (6R)-5,10-methylenetetrahydrofolate + H2O + 3-methyl-2-oxobutanoate <=> (6S)-5,6,7,8-tetrahydrofolate + 2-dehydropantoate  (intracellular)
   Genes: Thal_0110 or MetaCyc_GHKY_113_MONOMER
   KEGG R01226

6. (R)-Pantoate:NADP+ 2-oxidoreductase, EC 1.1.1.169
   H(+) + NADPH + 2-dehydropantoate <=> NADP(+) + (R)-pantoate  (intracellular)
   KEGG R02472

7. (R)-Pantoate:beta-alanine ligase (AMP-forming), EC 6.3.2.1
   H(+) + diphosphate(3-) + AMP + (R)-pantothenate <=> beta-alanine zwitterion + ATP + (R)-pantoate  (intracellular)
   Genes: Thal_1265 or MetaCyc_GHKY_1306_MONOMER
   KEGG R02473

8. L-aspartate 1-carboxy-lyase (beta-alanine-forming), EC 4.1.1.11, 4.1.1.15
   H(+) + L-aspartate(1-) <=> CO(2) + beta-alanine zwitterion  (intracellular)
   Genes: Thal_0687 or MetaCyc_GHKY_706_MONOMER
   KEGG R00489

9. Pantothenate amidohydrolase, EC 3.5.1.22
   H2O + (R)-pantothenate <=> beta-alanine zwitterion + (R)-pantoate  (intracellular)
   Genes: Thal_1265
   KEGG R02474

10. N-[(R)-4'-Phosphopantothenoyl]-L-cysteine carboxy-lyase, EC 4.1.1.36
   H(+) + N-[(R)-4-phosphonatopantothenoyl]-L-cysteinate <=> CO(2) + D-pantetheine 4'-phosphate  (intracellular)
   Genes: Thal_1469 or MetaCyc_GHKY_1513_MONOMER
   KEGG R03269

11. ATP:pantothenate 4'-phosphotransferase, EC 2.7.1.33, 2.7.1.34
   H(+) + D-pantetheine 4'-phosphate + ADP <=> pantetheine + ATP  (intracellular)
   Genes: Thal_0892
   KEGG R02971

12. ATP:pantetheine-4'-phosphate adenylyltransferase, EC 2.7.7.3
   H(+) + ATP + D-pantetheine 4'-phosphate <=> diphosphate(3-) + 3'-dephospho-CoA(2-)  (intracellular)
   Genes: Thal_0677 or MetaCyc_GHKY_695_MONOMER
   KEGG R03035

13. ATP:dephospho-CoA 3'-phosphotransferase, EC 2.7.1.24
   H(+) + CoA + ADP <=> ATP + 3'-dephospho-CoA(2-)  (intracellular)
   Genes: Thal_0033 or MetaCyc_GHKY_34_MONOMER
   KEGG R00130

14. Dephospho-CoA nucleotidohydrolase, EC 3.6.1.9
   H2O + 3'-dephospho-CoA(2-) <=> 2 H(+) + AMP + D-pantetheine 4'-phosphate  (intracellular)
   Genes: Thal_0677
   KEGG R03036

15. [Acyl-carrier-protein] 4'-pantetheine-phosphohydrolase, EC 3.1.4.14
   H2O + holo-[acyl-carrier protein] <=> apo-[acyl-carrier protein] + D-pantetheine 4'-phosphate  (intracellular)
   KEGG R01623

16. CoA:apo-[acyl-carrier-protein] pantetheinephosphotransferase, EC 2.7.8.-, 2.7.8.7
   CoA + apo-[acyl-carrier protein] <=> adenosine 3',5'-bisphosphate + holo-[acyl-carrier protein]  (intracellular)
   Genes: Thal_0246 or MetaCyc_GHKY_252_MONOMER
   KEGG R01625

17. (R)-4'-Phosphopantothenate:L-cysteine ligase, EC 6.3.2.5
   H(+) + diphosphate(3-) + AMP + N-[(R)-4-phosphonatopantothenoyl]-L-cysteinate <=> ATP + (R)-4'-phosphopantothenate + L-cysteine zwitterion  (intracellular)
   Genes: Thal_1469
   KEGG R04230

18. (R)-4'-Phosphopantothenate:L-cysteine ligase, EC 6.3.2.5
   (R)-4'-phosphopantothenate + L-cysteine zwitterion + CTP(3-) <=> H(+) + diphosphate(3-) + CMP + N-[(R)-4-phosphonatopantothenoyl]-L-cysteinate  (intracellular)
   Genes: Thal_1469 or MetaCyc_GHKY_1513_MONOMER
   KEGG R04231

19. ATP:pantothenate 4'-phosphotransferase, EC 2.7.1.33
   H(+) + N-[(R)-4-phosphonatopantothenoyl]-L-cysteinate + ADP <=> ATP + N-[(R)-pantothenoyl]-L-cysteinate  (intracellular)
   Genes: Thal_0892
   KEGG R04391

20. ATP:pantothenate 4'-phosphotransferase, EC 2.7.1.33
   H(+) + (R)-4'-phosphopantothenate + ADP <=> ATP + (R)-pantothenate  (intracellular)
   Genes: Thal_0892 or MetaCyc_GHKY_920_MONOMER
   KEGG R03018

Subsystem: Pantothenate and CoA biosynthesis